AGORA2 Acinetobacter baumannii ATCC 19606: ROS detoxification
Organism: Acinetobacter baumannii ATCC 19606
3 reactions and 9 genes.

1. Superoxide Dismutase, EC 1.15.1.1
   2 H+ + 2 superoxide → Hydrogen peroxide + O2  (cytosol)
   Genes: DJ41_RS15215 or DJ41_RS11735
   KEGG R00275; MetaNetX MNXR104498

2. hydrogen peroxide reductase (thioredoxin), EC 1.11.1.7
   Hydrogen peroxide + Reduced thioredoxin → 2 H2O + Oxidized thioredoxin  (cytosol)
   Genes: DJ41_RS06990 or DJ41_RS13155
   MetaNetX MNXR84323

3. Hydrogen-Peroxide:Hydrogen-Peroxide Oxidoreductase Ec:1.11.1.6
   2 Hydrogen peroxide → 2 H2O + O2  (cytosol)
   Genes: DJ41_RS07890 or DJ41_RS22765 or DJ41_RS10660 or DJ41_RS22440 or DJ41_RS18590
   MetaNetX MNXR1045